Clostridium beijerinckii NCIMB 8052 (cgj-tang/MAMBO_MCMC_run): Galactose metabolism
Organism: Clostridium beijerinckii NCIMB 8052
5 reactions and 9 genes.
The model file names no subsystems; reactions are grouped by the subsystem or pathway that their identifiers have in BiGG, VMH, KEGG or MetaCyc, so a group may be only a fragment of its pathway.

reaction | equation | compartment | EC | gene rule | PMID
galactose-6-phosphate isomerase | 6-Phospho-D-galactose <-> D-Tagatose 6-phosphate | cytosol | 5.3.1.26 | g.689.peg.4107 | -
UTP-glucose-1-phosphate uridylyltransferase | D-Glucose 1-phosphate + proton + UTP <-> Diphosphate + UDPglucose | cytosol | 2.7.7.9 | g.689.peg.748 or g.689.peg.4324 | -
Raffinose galactohydrolase | Water + Raffinose -> D-Galactose + Sucrose | cytosol | 3.2.1.22 | g.689.peg.3045 or g.689.peg.4819 or g.689.peg.4391 | -
galactokinase | ATP + D-Galactose -> ADP + (2R,3R,4S,5R,6R)-3,4,5-trihydroxy-6-(hydroxymethyl)oxan-2-yl phosphate + proton | cytosol | 2.7.1.6 | g.689.peg.3400 | -
galactose-1-phosphate uridylyltransferase | (2R,3R,4S,5R,6R)-3,4,5-trihydroxy-6-(hydroxymethyl)oxan-2-yl phosphate + proton + UTP <-> Diphosphate + UDP-D-galactose(2-) | cytosol | 2.7.7.12 | g.689.peg.3592 or g.689.peg.3721 | -

Genes: g.689.peg.4107, g.689.peg.3400, g.689.peg.3592, g.689.peg.3721, g.689.peg.748, g.689.peg.4324, g.689.peg.3045, g.689.peg.4819, g.689.peg.4391